One subsystem of Path2Models BMID000000142157, a genome-scale metabolic model of Corynebacterium pseudotuberculosis PAT10: 1 reaction and 1 gene.
The model assigns no subsystems; reactions are grouped by the KEGG pathway of their KEGG reaction, so a group may be only a fragment of its pathway. Arrows are two-way because the pipeline did not curate directions.

reaction | equation | compartment | EC | gene rule | PMID
Linoleoyl-CoA,hydrogen-donor:oxygen oxidoreductase | 2 H2O + gamma-linolenate + an oxidized electron acceptor ⇌ AH2 + linoleate + dioxygen | intracellular | 1.14.19.-, 1.14.19.3 | CpPAT10_0528 | -

Subsystem: Linoleic acid metabolism